One subsystem of Lactobacillus parabuchneri strain FAM23169 (Tjmoutinho/Lactobacillus), a genome-scale metabolic model of Lentilactobacillus parabuchneri: 3 reactions and 9 genes.
The model file names no subsystems; reactions are grouped by the subsystem or pathway that their identifiers have in BiGG, VMH, KEGG or MetaCyc, so a group may be only a fragment of its pathway.

reaction | equation | compartment | EC | gene rule | PMID
(S)-3-Hydroxybutanoyl-CoA:NAD+ oxidoreductase | NAD + (S)-3-Hydroxybutyryl-CoA ⇌ NADH + H+ + Acetoacetyl-CoA | cytosol | 1.1.1.211, 1.1.1.35 | (152331_._28_._peg_._1033 or 152331_._28_._peg_._1865 or 152331_._28_._peg_._918) or (152331_._28_._peg_._1033 or 152331_._28_._peg_._1865 or 152331_._28_._peg_._918) | -
Acetyl-CoA:acetyl-CoA C-acetyltransferase | 2 Acetyl-CoA ⇌ CoA + Acetoacetyl-CoA | cytosol | 2.3.1.9 | 152331_._28_._peg_._1145 or 152331_._28_._peg_._1145 | -
primary_alcohol:NAD+ oxidoreductase | NAD + 1-Alcohol ⇌ NADH + H+ + RCHO | cytosol | 1.1.1.1, 1.1.1.71 | 152331_._28_._peg_._1177 or 152331_._28_._peg_._1559 or 152331_._28_._peg_._1970 or 152331_._28_._peg_._2218 or 152331_._28_._peg_._79 | -

Genes: 152331_._28_._peg_._1033, 152331_._28_._peg_._1865, 152331_._28_._peg_._918, 152331_._28_._peg_._1145, 152331_._28_._peg_._1177, 152331_._28_._peg_._1559, 152331_._28_._peg_._1970, 152331_._28_._peg_._2218, 152331_._28_._peg_._79

Subsystem: Fatty Acid Degradation